A KEGG organism pathway
Organism: Klebsiella pneumoniae subsp. pneumoniae 1084 (serotype K1) (Prokaryotes > Bacteria > Enterobacteria > Klebsiella)
The steps and any description are KEGG's general ones. This genome's genes are matched to them by orthology.

## Reactions
- L-Methionine => S-Adenosyl-L-methionine. Orthophosphate + Diphosphate + S-Adenosyl-L-methionine <=> ATP + L-Methionine + H2O (R00177, EC 2.5.1.6). Catalysed by S-adenosylmethionine synthetase: A79E_0743.
- cis-beta-D-Glucosyl-2-hydroxycinnamate => cis-2-Hydroxycinnamate. cis-beta-D-Glucosyl-2-hydroxycinnamate + H2O <=> cis-2-Hydroxycinnamate + D-Glucose (R04998, EC 3.2.1.21). Catalysed by beta-glucosidase: A79E_1534, A79E_1142.
- 3-Dehydroshikimate => 3,5-Dehydroshikimate. 3-Dehydroshikimate + NADP+ <=> 3,5-Dehydroshikimate + NADPH + H+ (R12885, EC 1.1.1.25). Catalysed by shikimate dehydrogenase: A79E_0429.

This pathway is Biosynthesis of various plant secondary metabolites - Klebsiella pneumoniae subsp. pneumoniae 1084 (serotype K1).
KEGG pathway kpp00999
Class: Metabolism > Biosynthesis of other secondary metabolites
